One subsystem of AGORA2 Escherichia coli KTE118, a genome-scale metabolic model of Escherichia coli KTE118, version 2.01: 8 reactions and 18 genes.

- Acetyl-CoA + L-glutamate => N-acetyl-L-glutamate(2-) + CoA + H+ in the cytosol. N-acetylglutamate synthase (EC 2.3.1.1), encoded by 1182709.3.3965_1.peg. MetaNetX MNXR30582.
- N(2)-acetyl-L-ornithine + H2O <=> Acetate + Ornithine in the cytosol. Acetylornithine deacetylase, reversible (EC 3.5.1.14, 3.5.1.16), encoded by 1182709.3.2701_10.peg or 1182709.3.3763.peg or 1182709.3.4590.peg. MetaNetX MNXR30607.
- L-arginine + Glycine <=> guanidinoacetic acid + Ornithine in the cytosol. Glycine Amidinotransferase, Cytosolic (EC 2.1.4.1), encoded by A1Y5_RS15825 or A1Y5_RS07390 or A1Y5_RS22385 or A1Y5_RS19450. MetaNetX MNXR100312.
- Carbamoyl phosphate + Ornithine <=> L-citrulline + H+ + phosphate in the cytosol. ornithine carbamoyltransferase (EC 2.1.3.3), encoded by 1182709.3.771_21.peg or 1182709.3.776_21.peg. MetaNetX MNXR51003.
- H+ + Ornithine => CO2 + Putrescine in the cytosol. Ornithine Decarboxylase (EC 4.1.1.17), encoded by (A1Y5_RS04840 or A1Y5_RS16400 or WP_001362902.1 or WP_000839776.1) or (WP_001120719.1 or A1Y5_RS05380). Rhea 22967; KEGG R00670; MetaNetX MNXR102209.
- S-Adenosylmethioninamine + Putrescine => 5-Methylthioadenosine + H+ + Spermidine in the cytosol. Spermidine Synthase (EC 2.5.1.16), encoded by A1Y5_RS18890. KEGG R01920; MetaNetX MNXR95860.
- 2-acetamido-5-oxopentanoate + NADP+ + phosphate <=> N-acetyl-L-gamma-glutamyl phosphate(3-) + H+ + NADPH in the cytosol. N-acetyl-g-glutamyl-phosphate reductase (EC 1.2.1.38), encoded by 1182709.3.364.peg. MetaNetX MNXR571.
- L-Glutamate 5-semialdehyde => 1-Pyrroline-5-carboxylate + H2O + H+ in the cytosol. L-Glutamate 5-Semialdehyde Dehydratase (Spontaneous), no gene assigned. Rhea 28237; KEGG R03314; MetaNetX MNXR99897.

Genes: 1182709.3.3965_1.peg, 1182709.3.2701_10.peg, 1182709.3.3763.peg, 1182709.3.4590.peg, 1182709.3.364.peg, A1Y5_RS15825, A1Y5_RS07390, A1Y5_RS22385, A1Y5_RS19450, 1182709.3.771_21.peg, 1182709.3.776_21.peg, A1Y5_RS04840, A1Y5_RS16400, WP_001362902.1, WP_000839776.1, WP_001120719.1, A1Y5_RS05380, A1Y5_RS18890

Subsystem: Urea cycle